Biosynthesis of cofactors - Candidatus Micrarchaeum sp. A_DKE
KEGG pathway miy01240
Organism: Candidatus Micrarchaeum sp. A_DKE (Prokaryotes > Archaea > Microcaldota > Micrarchaeum)
Projected from a reference pathway through KEGG orthologs, so not all of it need apply to this organism.
Only part of this genome's gene assignments is listed here.
Class: Pathway map

Pyrimidine ribonucleotide biosynthesis, UMP => UDP/UTP,CDP/CTP (module M00052, complete in this genome)
1) UMP <=> UDP. ATP + UMP <=> ADP + UDP (R00158, EC 2.7.4.22). Catalysed by uridylate kinase: pyrH_2 (Micr_00994).
2) UDP <=> UTP. ATP + UDP <=> ADP + UTP (R00156, EC 2.7.4.6). Catalysed by nucleoside-diphosphate kinase: ndk_2 (Micr_00759).
3) UTP => CTP. ATP + UTP + Ammonia <=> ADP + Orthophosphate + CTP (R00571, EC 6.3.4.2). Catalysed by CTP synthase: pyrG_2 (Micr_01029). Alternatively: ATP + UTP + L-Glutamine + H2O <=> ADP + Orthophosphate + CTP + L-Glutamate (R00573, EC 6.3.4.2). Catalysed by CTP synthase: pyrG_2.
4) CTP <=> CDP. ATP + CDP <=> ADP + CTP (R00570, EC 2.7.4.6). Catalysed by nucleoside-diphosphate kinase: ndk_2.

Heme biosynthesis, plants and bacteria, glutamate => heme (module M00121, partly present)
1) L-Glutamate => L-Glutamyl-tRNA(Glu). tRNA(Glu) + L-Glutamate + ATP <=> L-Glutamyl-tRNA(Glu) + Diphosphate + AMP (R05578, EC 6.1.1.17). Catalysed by glutamyl-tRNA synthetase: gltX_2 (Micr_00948).
2) L-Glutamyl-tRNA(Glu) => (S)-4-Amino-5-oxopentanoate. Reaction R04109.
3) (S)-4-Amino-5-oxopentanoate => 5-Aminolevulinate. Reaction R02272.
4) 5-Aminolevulinate => Porphobilinogen. Reaction R00036.
5) Porphobilinogen => Hydroxymethylbilane. 4 Porphobilinogen + H2O <=> Hydroxymethylbilane + 4 Ammonia (R00084, EC 2.5.1.61). Catalysed by hydroxymethylbilane synthase: Micr_00560.
6) Hydroxymethylbilane => Uroporphyrinogen III. Hydroxymethylbilane <=> Uroporphyrinogen III + H2O (R03165, EC 4.2.1.75). Catalysed by uroporphyrinogen-III synthase: Micr_00559.
7) Uroporphyrinogen III => Coproporphyrinogen III. Uroporphyrinogen III <=> Coproporphyrinogen III + 4 CO2 (R03197, EC 4.1.1.37). Catalysed by uroporphyrinogen decarboxylase: mtbA (Micr_00558).
8) Coproporphyrinogen III => Protoporphyrinogen IX. Reaction R03220 or R06895.
9) Protoporphyrinogen IX => Protoporphyrin. Reaction R03222 or R09489 or R12605.
10) Protoporphyrin => Heme. Protoporphyrin + Fe2+ <=> Heme + 2 H+ (R00310, EC 4.98.1.1). Catalysed by protoporphyrin/coproporphyrin ferrochelatase: Micr_00557.

Adenine ribonucleotide biosynthesis, IMP => ADP,ATP (module M00049, partly present)
1) IMP => N6-(1,2-Dicarboxyethyl)-AMP. Reaction R01135.
2) N6-(1,2-Dicarboxyethyl)-AMP => AMP. Reaction R01083.
3) AMP => ADP. ATP + AMP <=> 2 ADP (R00127, EC 2.7.4.3). Catalysed by adenylate kinase: adkA_2 (Micr_00059), Micr_00601; adenylate kinase: Micr_00684.
4) ADP => ATP. ATP + NDP <=> ADP + Nucleoside triphosphate (R00331, EC 2.7.4.6). Catalysed by nucleoside-diphosphate kinase: ndk_2.

Further reactions
  GTP => 2,5-Diamino-6-(5-phospho-D-ribosylamino)pyrimidin-4(3H)-one. GTP + 4 H2O <=> Formate + 2,5-Diamino-6-(5-phospho-D-ribosylamino)pyrimidin-4(3H)-one + 2 Orthophosphate (R00425, EC 3.5.4.25). Catalysed by 3,4-dihydroxy 2-butanone 4-phosphate synthase / GTP cyclohydrolase II: Micr_00472, Micr_00983.
  D-Ribulose 5-phosphate => L-3,4-Dihydroxybutan-2-one 4-phosphate. D-Ribulose 5-phosphate <=> L-3,4-Dihydroxybutan-2-one 4-phosphate + Formate (R07281, EC 4.1.99.12). Catalysed by 3,4-dihydroxy 2-butanone 4-phosphate synthase / GTP cyclohydrolase II: Micr_00472, Micr_00983.
  Adenylyl-[sulfur-carrier protein] => Thiocarboxy-[sulfur-carrier protein]. [Enzyme]-S-sulfanylcysteine + Adenylyl-[sulfur-carrier protein] + Reduced acceptor <=> AMP + Thiocarboxy-[sulfur-carrier protein] + [Enzyme]-cysteine + Acceptor (R07461, EC 2.8.1.4). Catalysed by tRNA uracil 4-sulfurtransferase: Micr_00369.
  Cob(II)yrinate a,c diamide => Adenosyl cobyrinate a,c diamide. 2 ATP + 2 Cob(II)yrinate a,c diamide + [Reduced NADPH---hemoprotein reductase] <=> 2 Triphosphate + 2 Adenosyl cobyrinate a,c diamide + [Oxidized NADPH---hemoprotein reductase] (R12184, EC 2.5.1.17). Catalysed by cob(I)alamin adenosyltransferase: Micr_00725.
  Coproporphyrin III => Fe-coproporphyrin III. Fe-coproporphyrin III + 2 H+ <=> Coproporphyrin III + Fe2+ (R11329, EC 4.99.1.9). Catalysed by protoporphyrin/coproporphyrin ferrochelatase: Micr_00557.
  L-Formylkynurenine => L-Kynurenine. L-Formylkynurenine + H2O <=> Formate + L-Kynurenine (R01959, EC 3.5.1.9). Catalysed by arylformamidase: Micr_00531.
  D-Mannose 1-phosphate => GDP-mannose. GTP + D-Mannose 1-phosphate <=> Diphosphate + GDP-mannose (R00885, EC 2.7.7.13). Catalysed by mannose-1-phosphate guanylyltransferase: aglF_2 (Micr_00539).
  Pantetheine 4'-phosphate => Dephospho-CoA. ATP + Pantetheine 4'-phosphate <=> Diphosphate + Dephospho-CoA (R03035, EC 2.7.7.3). Catalysed by pantetheine-phosphate adenylyltransferase: Micr_00107.
  L-Glutamine => Carbamoyl phosphate. 2 ATP + L-Glutamine + HCO3- + H2O <=> 2 ADP + Orthophosphate + L-Glutamate + Carbamoyl phosphate (R00575, EC 6.3.5.5). Catalysed by carbamoyl-phosphate synthase large subunit: pycA (Micr_00129); carbamoyl-phosphate synthase small subunit: trpG_3 (Micr_00130).
  (S)-Dihydroorotate => Orotate. (S)-Dihydroorotate + Quinone <=> Orotate + Hydroquinone (R01868, EC 1.3.5.2). Catalysed by dihydroorotate dehydrogenase: Micr_00343.
  L-Valine <=> 3-Methyl-2-oxobutanoic acid. L-Valine + 2-Oxoglutarate <=> 3-Methyl-2-oxobutanoic acid + L-Glutamate (R01214, EC 2.6.1.42). Catalysed by branched-chain amino acid aminotransferase: Micr_00209.
  Fe-coproporphyrin III => Heme. Fe-coproporphyrin III + 2 S-Adenosyl-L-methionine <=> Heme + 2 CO2 + 2 5'-Deoxyadenosine + 2 L-Methionine (R12002, EC 1.3.98.6). Catalysed by AdoMet-dependent heme synthase: Micr_00105.
  NAD+ => NADP+. ATP + NAD+ <=> ADP + NADP+ (R00104, EC 2.7.1.23). Catalysed by NAD+ kinase: Micr_00022.
  Enzyme N6-(dihydrolipoyl)lysine <=> Enzyme N6-(lipoyl)lysine. Enzyme N6-(dihydrolipoyl)lysine + NAD+ <=> Enzyme N6-(lipoyl)lysine + NADH + H+ (R07618, EC 1.8.1.4). Catalysed by dihydrolipoyl dehydrogenase: lpdA_4 (Micr_00703).
  L-Methionine => S-Adenosyl-L-methionine. Orthophosphate + Diphosphate + S-Adenosyl-L-methionine <=> ATP + L-Methionine + H2O (R00177, EC 2.5.1.6). Catalysed by S-adenosylmethionine synthetase: mat_2 (Micr_00755).
  Cob(I)alamin => Cobamide coenzyme. ATP + Cob(I)alamin <=> Triphosphate + Cobamide coenzyme (R01492, EC 2.5.1.17). Catalysed by cob(I)alamin adenosyltransferase: Micr_00725.
  Octanoic acid => [Lipoyl-carrier protein E2]-N6-octanoyl-L-lysine. ATP + Octanoic acid + Lipoyl-carrier protein E2 <=> [Lipoyl-carrier protein E2]-N6-octanoyl-L-lysine + AMP + Diphosphate (R12429, EC 6.3.1.20). Catalysed by lipoate---protein ligase: Micr_00728.

Modules complete in this genome
  Pyrimidine ribonucleotide biosynthesis, UMP => UDP/UTP,CDP/CTP (M00052)
